Pentose and glucuronate interconversions in Burkholderia cepacia
Subsystem of 292.0 (lanl/friendlyNets), a genome-scale metabolic model of Burkholderia cepacia. It holds 7 reactions and 13 genes.
The model file names no subsystems; reactions are grouped by the subsystem or pathway that their identifiers have in BiGG, VMH, KEGG or MetaCyc, so a group may be only a fragment of its pathway.

1. D-arabinitol:NAD 4-oxidoreductase (rxn03883_c0), EC 1.1.1.11
   D-Lyxitol + NAD <-> D-Lyxulose + NADH + H+  (cytosol)
   Genes: WP_069253757.1

2. Xylitol:NAD+ 2-oxidoreductase (D-xylulose-forming) (rxn01385_c0), EC 1.1.1.9
   Xylitol + NAD <-> NADH + H+ + D-Lyxulose  (cytosol)
   Genes: WP_060331451.1

3. ATP:D-xylulose 5-phosphotransferase (rxn01199_c0), EC 2.7.1.17
   ATP + D-Lyxulose -> D-Xylulose5-phosphate + ADP + H+  (cytosol)
   Genes: WP_069254811.1 or WP_059497607.1 or WP_069253764.1

4. UTP:alpha-D-glucose-1-phosphate uridylyltransferase (rxn00213_c0), EC 2.7.7.9
   UTP + Glucose-1-phosphate -> PPi + UDP-glucose  (cytosol)
   Genes: galU [WP_021162860.1] or WP_021162362.1

5. UDP-glucose:NAD+ 6-oxidoreductase (rxn00211_c0), EC 1.1.1.22
   UDP-glucose + H2O + 2 NAD <-> UDPglucuronate + 2 NADH + 3 H+  (cytosol)
   Genes: WP_060224288.1 or WP_042977760.1 or WP_069254815.1

6. 2,5-dioxopentanoate:NADP+ 5-oxidoreductase (rxn00196_c0), EC 1.2.1.26, 1.2.1.3
   H2O + NADP + 2,5-Dioxopentanoate -> NADPH + 2-Oxoglutarate + 2 H+  (cytosol)
   Genes: WP_060055692.1 or WP_069254418.1

7. D-mannonate hydro-lyase (rxn03885_c0), EC 4.2.1.8
   D-Mannonate -> H2O + 2-keto-3-deoxygluconate  (cytosol)
   Genes: WP_196774542.1